# Methane metabolism - Alteromonas sp. BL110
KEGG pathway alta00680
Organism: Alteromonas sp. BL110 (Prokaryotes > Bacteria > other Gammaproteobacteria > Alteromonas)
Projected from a reference pathway through KEGG orthologs, so not all of it need apply to this organism.
Only part of this genome's gene assignments is listed here.
Class: Metabolism > Energy metabolism

Methane is metabolized principally by methanotrophs and methanogens in the global carbon cycle. Methanotrophs consume methane as the only source of carbon, while methanogens produce methane as a metabolic byproduct. Methylotrophs, which are microorganisms that can obtain energy for growth by oxidizing one-carbon compounds, such as methanol and methane, are situated between methanotrophs and methanogens. Methanogens can obtain energy for growth by converting a limited number of substrates to methane under anaerobic conditions. Three types of methanogenic pathways are known: CO2 to methane, methanol to methane, and acetate to methane. Methanogens use 2-mercaptoethanesulfonate (CoM; coenzyme M) as the terminal methyl carrier in methanogenesis and have four enzymes for CoM biosynthesis. Coenzyme B-Coenzyme M heterodisulfide reductase (Hdr), requiring for the final reaction steps of methanogenic pathway, is divided into two types: cytoplasmic HdrABC in most methanogens and membrane-bound HdrED in Methanosarcina species. In methanotrophs and methyltrophs methane is oxidized to form formaldehyde, which is at the diverging point for further oxidation to CO2 for energy source and assimilation for biosynthesis. There are three pathways that convert formaldehyde to C2 or C3 compounds: serine pathway, ribulose monophosphate pathway, and xylulose monophosphate pathway. The first two pathways are found in prokaryotes and the third is found in yeast. As a special case of methylotrophs, various amines can be used as carbon sources in trimethylamine metabolism.

## Reactions
* Acetate <=> Acetyl-CoA. ATP + Acetate + CoA <=> AMP + Diphosphate + Acetyl-CoA (R00235, EC 6.2.1.1). Catalysed by acetyl-CoA synthetase: acs (D1814_10380).
* O-Phospho-L-serine => L-Serine. O-Phospho-L-serine + H2O <=> L-Serine + Orthophosphate (R00582, EC 3.1.3.3). Catalysed by phosphoserine phosphatase: serB (D1814_14325).
* S-Formylglutathione => Formate. S-Formylglutathione + H2O <=> Formate + Glutathione (R00527, EC 3.1.2.12). Catalysed by S-formylglutathione hydrolase: fghA (D1814_10850).
